Organism: Bos taurus
Category: Metabolite Pathway / Metabolic
Propagated by homology from SMP0019447

Reactions among these elements
1. Dihydroxyacetone phosphate + NADH => Glycerol 3-phosphate + NAD; enzyme: Glycerol-3-phosphate dehydrogenase [NAD(+)], cytoplasmic (GPD1)
2. Eicosanoyl-CoA + Glycerol 3-phosphate => Coenzyme A + LysoPA(20:0/0:0); enzyme: Glycerol-3-phosphate acyltransferase (GNPAT)
3. LysoPA(20:0/0:0) + Clupanodonoyl-CoA => Coenzyme A + PA(20:0/22:5(7Z,10Z,13Z,16Z,19Z)); enzyme: 1-Acyl-sn-glycerol-3-phosphate acyltransferase (AGPAT1)
4. PA(20:0/22:5(7Z,10Z,13Z,16Z,19Z)) + Water => DG(20:0/22:5(7Z,10Z,13Z,16Z,19Z)/0:0) + Phosphate; enzyme: Phosphatidate phosphatase
5. DG(20:0/22:5(7Z,10Z,13Z,16Z,19Z)/0:0) + Adrenoyl-CoA => TG(20:0/22:5(7Z,10Z,13Z,16Z,19Z)/22:4(7Z,10Z,13Z,16Z)) + Coenzyme A; enzyme: Diacylglycerol O-acyltransferase

Proteins
Glycerol-3-phosphate dehydrogenase [NAD(+)], cytoplasmic (GPD1, Q5EA88)

Metabolites
Adrenoyl-CoA; Clupanodonoyl-CoA; Coenzyme A; DG(20:0/22:5(7Z,10Z,13Z,16Z,19Z)/0:0); Dihydroxyacetone phosphate; Eicosanoyl-CoA; Glycerol 3-phosphate; Hydrogen Ion; LysoPA(20:0/0:0); NAD; NADH; PA(20:0/22:5(7Z,10Z,13Z,16Z,19Z)); Phosphate; TG(20:0/22:5(7Z,10Z,13Z,16Z,19Z)/22:4(7Z,10Z,13Z,16Z)); Water

Summary
A triglyceride (TG, triacylglycerol, TAG, or triacylglyceride) is an ester derived from glycerol and three fatty acids. Triglycerides are the main constituents of body fat in humans and other animals, as well as vegetable fat. They are also present in the blood to enable the bidirectional transference of adipose fat and blood glucose from the liver, and are a major component of human skin oils. (Wikipedia) De novo biosynthesis of triglycerides is also known as the phosphatidic acid pathway, and it is mainly associated with the liver and adipose tissue. All membrane-localized enzymes are coloured dark green in the image. First, dihydroxyacetone phosphate (or glycerone phosphate) from glycolysis is used by the cytosolic enzyme glycerol-3-phosphate dehydrogenase [NAD(+)] to synthesize sn-glycerol 3-phosphate. Second, the mitochondrial outer membrane enzyme glycerol-3-phosphate acyltransferase esterifies an acyl-group to the sn-1 position of sn-glycerol 3-phosphate to form 1-acyl-sn-glycerol 3-phosphate (lysophosphatidic acid or LPA). The next three steps are localized to the endoplasmic reticulum membrane. The enzyme 1-acyl-sn-glycerol-3-phosphate acyltransferase converts LPA into phosphatidic acid (1,2-diacyl-sn-glycerol 3-phosphate) by esterifying an acyl-group to the sn-2 position of the glycerol backbone. Next, magnesium-dependent phosphatidate phosphatase catalyzes the conversion of phosphatidic acid into diacylglycerol. Last, the enzyme diacylglycerol O-acyltransferase synthesizes triacylglycerol from diacylglycerol and a fatty acyl-CoA.

References
PMID 16305752, PMID 16276094, PMID 11860120, PMID 19393038, PMID 11827942, PMID 12077321

Pathway: De Novo Triacylglycerol Biosynthesis TG(20:0/22:5(7Z,10Z,13Z,16Z,19Z)/22:4(7Z,10Z,13Z,16Z)) (SMP0153023)